Membrane Lipid Metabolism in an organism or community that the file does not name
Subsystem of SRR9206189.asm1 (Gibbons-Lab/2021_microbiome_course_data), a genome-scale metabolic model of an organism or community that the file does not name. It holds 36 reactions and 15 genes.
The model file names no subsystems; reactions are grouped by the subsystem or pathway that their identifiers have in BiGG, VMH, KEGG or MetaCyc, so a group may be only a fragment of its pathway.

1. Acetyl-CoA carboxylase (ACCOAC), EC 6.4.1.2
   Acetyl-CoA + ATP + Bicarbonate → ADP + H+ + Malonyl CoA + Phosphate  (cytosol)
   Genes: k141_118_103 or k141_42_60 or k141_42_61 or k141_89_23 or k141_89_24 or (k141_123_29 and k141_89_23) or (k141_42_61 and k141_89_24) or (k141_42_62 and k141_89_23) or (k141_89_23 and k141_89_24) or (k141_89_23 and k141_89_25) or (k141_123_29 and k141_89_23 and k141_89_25)
   Rhea 11308, 11309; KEGG R00742; MetaNetX MNXR95219

2. Malonyl-CoA-ACP transacylase (MCOATA), EC 2.3.1.-, 2.3.1.0, 2.3.1.39, 2.3.1.85, 2.3.1.86
   Acyl carrier protein + Malonyl CoA ⇌ CoA + Malonyl-[acyl-carrier protein]  (cytosol)
   Genes: k141_51_288 or (k141_125_56 and k141_51_288)
   KEGG R01626; MetaNetX MNXR101421

3. Acyl-CoA dehydrogenase (hexanoyl-CoA) (ACOAD2f), EC 1.3.99.3
   FAD + Hexanoyl-CoA (n-C6:0CoA) ⇌ FADH2 + Trans-Hex-2-enoyl-CoA  (cytosol)
   Genes: k141_24_57
   MetaNetX MNXR95303

4. 3-hydroxyacyl-CoA dehydratase (3-hydroxyhexanoyl-CoA) (ECOAH2), EC 4.2.1.17, 4.2.1.74
   (S)-3-Hydroxyhexanoyl-CoA ⇌ H2O + Trans-Hex-2-enoyl-CoA  (cytosol)
   Genes: k141_111_22
   Rhea 30547, 30548; KEGG R04749; MetaNetX MNXR97886

5. Acyl-CoA dehydrogenase (octanoyl-CoA) (ACOAD3f), EC 1.3.3.6, 1.3.8.7, 1.3.8.8, 1.3.99.-, 1.3.99.3
   FAD + Octanoyl-CoA (n-C8:0CoA) ⇌ FADH2 + Trans-Oct-2-enoyl-CoA  (cytosol)
   Genes: k141_24_57
   Rhea 30943, 30944; KEGG R03777; MetaNetX MNXR95304

6. 3-hydroxyacyl-CoA dehydratase (3-hydroxyoctanoyl-CoA) (ECOAH3), EC 4.2.1.17, 4.2.1.74
   (S)-3-Hydroxyoctanoyl-CoA ⇌ H2O + Trans-Oct-2-enoyl-CoA  (cytosol)
   Genes: k141_111_22
   Rhea 31199, 31200; KEGG R04746; MetaNetX MNXR97888

7. Acyl-CoA dehydrogenase (decanoyl-CoA) (ACOAD4f), EC 1.3.99.3
   Decanoyl-CoA (n-C10:0CoA) + FAD ⇌ Trans-Dec-2-enoyl-CoA + FADH2  (cytosol)
   Genes: k141_24_57
   MetaNetX MNXR95298

8. 3-hydroxyacyl-CoA dehydratase (3-hydroxydecanoyl-CoA) (ECOAH4), EC 4.2.1.17, 4.2.1.74
   (S)-3-Hydroxydecanoyl-CoA ⇌ Trans-Dec-2-enoyl-CoA + H2O  (cytosol)
   Genes: k141_111_22
   Rhea 31191, 31192; KEGG R04744; MetaNetX MNXR97889

9. Acyl-CoA dehydrogenase (dodecanoyl-CoA) (ACOAD5f), EC 1.3.3.6, 1.3.8.7, 1.3.8.8, 1.3.99.-, 1.3.99.3
   Dodecanoyl-CoA (n-C12:0CoA) + FAD ⇌ Trans-Dodec-2-enoyl-CoA + FADH2  (cytosol)
   Genes: k141_24_57
   Rhea 31039, 31040; KEGG R03857; MetaNetX MNXR95299

10. 3-hydroxyacyl-CoA dehydratase (3-hydroxydodecanoyl-CoA) (ECOAH5), EC 4.2.1.17, 4.2.1.74
   (S)-3-Hydroxydodecanoyl-CoA ⇌ Trans-Dodec-2-enoyl-CoA + H2O  (cytosol)
   Genes: k141_111_22
   Rhea 31075, 31076; KEGG R04170; MetaNetX MNXR97890

11. Acyl-CoA dehydrogenase (tetradecanoyl-CoA) (ACOAD6f), EC 1.3.3.6, 1.3.8.7, 1.3.8.8, 1.3.8.9, 1.3.99.-, 1.3.99.3
   FAD + Tetradecanoyl-CoA (n-C14:0CoA) ⇌ FADH2 + Trans-Tetradec-2-enoyl-CoA  (cytosol)
   Genes: k141_24_57
   Rhea 28358, 28359; KEGG R03990; MetaNetX MNXR95300

12. 3-cis-2-trans-enoyl-CoA isomerase (CTECOAI6), EC 5.3.3.8
   Tetradecenoyl-CoA (n-C14:1CoA) ⇌ Trans-Tetradec-2-enoyl-CoA  (cytosol)
   Genes: k141_111_22
   MetaNetX MNXR96940

13. 3-hydroxyacyl-CoA dehydratase (3-hydroxytetradecanoyl-CoA) (ECOAH6), EC 4.2.1.17, 4.2.1.74
   (S)-3-Hydroxytetradecanoyl-CoA ⇌ H2O + Trans-Tetradec-2-enoyl-CoA  (cytosol)
   Genes: k141_111_22
   Rhea 31171, 31172; KEGG R04740; MetaNetX MNXR97891

14. Acyl-CoA dehydrogenase (hexadecanoyl-CoA) (ACOAD7f), EC 1.3.3.6, 1.3.8.7, 1.3.8.8, 1.3.8.9, 1.3.99.-, 1.3.99.3
   FAD + Palmitoyl-CoA (n-C16:0CoA) ⇌ FADH2 + Trans-Hexadec-2-enoyl-CoA  (cytosol)
   Genes: k141_24_57
   Rhea 30747, 30748; KEGG R01279; MetaNetX MNXR95301

15. 3-cis-2-trans-enoyl-CoA isomerase (CTECOAI7), EC 5.3.3.8
   Hexadecenoyl-CoA (n-C16:1CoA) ⇌ Trans-Hexadec-2-enoyl-CoA  (cytosol)
   Genes: k141_111_22
   MetaNetX MNXR96941

16. 3-hydroxyacyl-CoA dehydratase (3-hydroxyhexadecanoyl-CoA) (ECOAH7), EC 4.2.1.17, 4.2.1.74
   (S)-3-Hydroxyhexadecanoyl-CoA ⇌ H2O + Trans-Hexadec-2-enoyl-CoA  (cytosol)
   Genes: k141_111_22
   Rhea 31163, 31164; KEGG R04738; MetaNetX MNXR97892

17. Acyl-CoA dehydrogenase (octadecanoyl-CoA) (ACOAD8f)
   FAD + Stearoyl-CoA (n-C18:0CoA) ⇌ FADH2 + Trans-Octadec-2-enoyl-CoA  (cytosol)
   Genes: k141_24_57
   Rhea 40843, 40844; MetaNetX MNXR95317

18. 3-cis-2-trans-enoyl-CoA isomerase (CTECOAI8), EC 5.3.3.8
   Octadecenoyl-CoA (n-C18:1CoA) ⇌ Trans-Octadec-2-enoyl-CoA  (cytosol)
   Genes: k141_111_22
   MetaNetX MNXR96942

19. 3-hydroxyacyl-CoA dehydratase (3-hydroxyoctadecanoyl-CoA) (ECOAH8), EC 4.2.1.134, 4.2.1.17
   (S)-3-Hydroxyoctadecanoyl-CoA ⇌ H2O + Trans-Octadec-2-enoyl-CoA  (cytosol)
   Genes: k141_111_22
   MetaNetX MNXR97893

20. 3-hydroxyacyl-CoA dehydratase (3-hydroxybutanoyl-CoA) (ECOAH1), EC 4.2.1.150, 4.2.1.17, 4.2.1.55
   (S)-3-Hydroxybutanoyl-CoA ⇌ Crotonoyl-CoA + H2O  (cytosol)
   Genes: k141_111_22
   Rhea 26558, 26559; KEGG R03026; MetaNetX MNXR97883

21. Acyl-CoA dehydrogenase (butanoyl-CoA) (ACOAD1fr)
   Crotonoyl-CoA + FADH2 → Butanoyl-CoA + FAD  (cytosol)
   Genes: k141_24_57 or k141_24_58 or k141_24_59

22. Acetyl-CoA C-acyltransferase (butanoyl-CoA) (r) (ACACT2r), EC 2.3.1.16, 2.3.1.9
   Acetyl-CoA + Butanoyl-CoA ⇌ 3-Oxohexanoyl-CoA + CoA  (cytosol)
   Rhea 31111, 31112; KEGG R01177; MetaNetX MNXR95196

23. Acyl-CoA dehydrogenase (butanoyl-CoA) (ACOAD1f), EC 1.3.3.6, 1.3.8.1, 1.3.8.7, 1.3.99.-, 1.3.99.3
   Butanoyl-CoA + FAD → Crotonoyl-CoA + FADH2  (cytosol)
   Genes: k141_24_57
   Rhea 24004, 24005; KEGG R01175; MetaNetX MNXR95302

24. 3-hydroxyacyl-CoA dehydrogenase (acetoacetyl-CoA) (HACD1i), EC 1.1.1.35
   (S)-3-Hydroxybutanoyl-CoA + NAD+ → Acetoacetyl-CoA + H+ + NADH  (cytosol)
   Genes: k141_51_67
   Rhea 30799, 30800; KEGG R01975; MetaNetX MNXR100541

25. 3-hydroxyacyl-CoA dehydrogenase (3-oxohexanoyl-CoA) (HACD2i), EC 1.1.1.211, 1.1.1.35
   (S)-3-Hydroxyhexanoyl-CoA + NAD+ → 3-Oxohexanoyl-CoA + H+ + NADH  (cytosol)
   Genes: k141_51_67
   Rhea 31143, 31144; KEGG R04748; MetaNetX MNXR100543

26. 3-hydroxyacyl-CoA dehydrogenase (3-oxooctanoyl-CoA) (HACD3i), EC 1.1.1.211, 1.1.1.35
   (S)-3-Hydroxyoctanoyl-CoA + NAD+ → 3-Oxooctanoyl-CoA + H+ + NADH  (cytosol)
   Genes: k141_51_67
   Rhea 31195, 31196; KEGG R04745; MetaNetX MNXR100544

27. 3-hydroxyacyl-CoA dehydrogenase (3-oxodecanoyl-CoA) (HACD4i), EC 1.1.1.211, 1.1.1.35
   (S)-3-Hydroxydecanoyl-CoA + NAD+ → 3-Oxodecanoyl-CoA + H+ + NADH  (cytosol)
   Genes: k141_51_67
   Rhea 31187, 31188; KEGG R04743; MetaNetX MNXR100545

28. 3-hydroxyacyl-CoA dehydrogenase (3-oxododecanoyl-CoA) (HACD5i), EC 1.1.1.211, 1.1.1.35
   (S)-3-Hydroxydodecanoyl-CoA + NAD+ → 3-Oxododecanoyl-CoA + H+ + NADH  (cytosol)
   Genes: k141_51_67
   Rhea 31179, 31180; KEGG R04741; MetaNetX MNXR100546

29. 3-hydroxyacyl-CoA dehydrogenase (3-oxotetradecanoyl-CoA) (HACD6i), EC 1.1.1.211, 1.1.1.35
   (S)-3-Hydroxytetradecanoyl-CoA + NAD+ → 3-Oxotetradecanoyl-CoA + H+ + NADH  (cytosol)
   Genes: k141_51_67
   Rhea 31167, 31168; KEGG R04739; MetaNetX MNXR100547

30. Acetyl-CoA C-acyltransferase (3-oxovaleryl-CoA) (VCACT)
   Acetyl-CoA + Propanoyl-CoA ⇌ 3-Ocopentanoyl-CoA + CoA  (cytosol)
   MetaNetX MNXR105195

31. 3-hydroxyacyl-CoA dehydrogenase (3-hydroxyacyl-CoA dehydrogenase (3-oxovaleryl-CoA)) (HVCD)
   3-Ocopentanoyl-CoA + H+ + NADH ⇌ 3-Hydroxypentoyl-CoA + NAD+  (cytosol)
   Genes: k141_51_67
   MetaNetX MNXR100745

32. 3-hydroxyacyl-CoA dehydratase (3-hydroxypentanoyl-CoA) (VECOAH)
   3-Hydroxypentoyl-CoA ⇌ H2O + Pent-2-enoyl-CoA  (cytosol)
   Genes: k141_111_22
   MetaNetX MNXR105198

33. 3-hydroxyacyl-CoA dehydrogenase (3-oxohexadecanoyl-CoA) (HACD7), EC 1.1.1.211, 1.1.1.35
   3-Oxohexadecanoyl-CoA + H+ + NADH ⇌ (S)-3-Hydroxyhexadecanoyl-CoA + NAD+  (cytosol)
   Rhea 31159, 31160; KEGG R04737; MetaNetX MNXR100548

34. 3-hydroxyacyl-CoA dehydrogenase (3-oxohexadecanoyl-CoA) (HACD7i), EC 1.1.1.211, 1.1.1.35
   (S)-3-Hydroxyhexadecanoyl-CoA + NAD+ → 3-Oxohexadecanoyl-CoA + H+ + NADH  (cytosol)
   Genes: k141_51_67
   Rhea 31159, 31160; KEGG R04737; MetaNetX MNXR100548

35. 3-hydroxyacyl-CoA dehydrogenase (3-oxooctadecanoyl-CoA), peroxisomal (HACD8), EC 1.1.1.35
   3-Oxooctadecanoyl-CoA + H+ + NADH ⇌ (S)-3-Hydroxyoctadecanoyl-CoA + NAD+  (cytosol)
   MetaNetX MNXR100549

36. 3-hydroxyacyl-CoA dehydrogenase (3-oxooctadecanoyl-CoA) (HACD8i), EC 1.1.1.35
   (S)-3-Hydroxyoctadecanoyl-CoA + NAD+ → 3-Oxooctadecanoyl-CoA + H+ + NADH  (cytosol)
   Genes: k141_111_22
   MetaNetX MNXR100549

Genes: k141_118_103, k141_42_60, k141_42_61, k141_89_23, k141_89_24, k141_123_29, k141_42_62, k141_89_25, k141_24_57, k141_24_58, k141_24_59, k141_111_22, k141_51_67, k141_51_288, k141_125_56